One subsystem of 1912855.5 (emmamglass/ProbioticsAndWomensHealth), a genome-scale metabolic model of Faecalimonas umbilicata: 5 reactions and 5 genes.
The model file names no subsystems; reactions are grouped by the subsystem or pathway that their identifiers have in BiGG, VMH, KEGG or MetaCyc, so a group may be only a fragment of its pathway.
The model names genes by KEGG entries, such as csci:HDCHBGLK_03128. These are probably homologs, not this organism's own genes.

- 3-phosphoadenylylsulfate + H2O => APS + Phosphate in the cytosol. 3'-Phospho-5'-Adenylyl Sulfate 3'-Phosphohydrolase (EC 3.1.3.7), encoded by csci:HDCHBGLK_03128 or chg:AXF12_09330.
- APS + FADH2 => FAD + AMP + H+ + Sulfite in the cytosol. Amp,Sulfite:Acceptor Oxidoreductase (Adenosine-5'-Phosphosulfate-Forming) (EC 1.8.99.2), encoded by sri:SELR_27430.
- Alkanesulfonate + O2 + FMNH2 <=> H2O + FMN + Sulfite + RCHO in the cytosol. alkanesulfonate, reduced-FMN:oxygen oxidoreductase (EC 1.14.14.5), encoded by pam:PANA_1376.
- 6 H+ + Sulfite + 6 Reducedferredoxin <=> 3 H2O + H2S + 6 Oxidizedferredoxin in the cytosol. Sulfite Reductase (Ferredoxin) (EC 1.8.7.1), encoded by ful:C4N20_05420.
- H2O + Homocysteine => NH3 + H+ + 2-Oxobutyrate + H2S in the cytosol. L-Homocysteine Hydrogen-Sulfide-Lyase (Deaminating; 2-Oxobutanoate-Forming) (EC 4.4.1.2), no gene assigned.

Genes: csci:HDCHBGLK_03128, chg:AXF12_09330, pam:PANA_1376, ful:C4N20_05420, sri:SELR_27430

Subsystem: Sulfur metabolism